One subsystem of Path2Models BMID000000141433, a genome-scale metabolic model of Streptococcus suis (strain BM407): 95 reactions and 94 genes.
The model assigns no subsystems; reactions are grouped by the KEGG pathway of their KEGG reaction, so a group may be only a fragment of its pathway. Arrows are two-way because the pipeline did not curate directions.

1. ATP:pyruvate 2-O-phosphotransferase, EC 2.7.1.40
   pyruvate + ATP <=> H(+) + ADP + phosphoenolpyruvate  (intracellular)
   Genes: pyk or ndk or MetaCyc_GJD0_1394_MONOMER

2. GTP:pyruvate 2-O-phosphotransferase, EC 2.7.1.40
   H(+) + pyruvate + GTP <=> H(+) + GDP(2-) + phosphoenolpyruvate  (intracellular)
   Genes: pyk or ndk

3. 2'-Deoxyguanosine 5'-diphosphate:oxidized-thioredoxin 2'-oxidoreductase, EC 1.17.4.1
   thioredoxin + GDP(2-) <=> thioredoxin disulfide + H2O + dGDP  (intracellular)
   Genes: nrdF or nrdE

4. ATP:dGMP phosphotransferase, EC 2.7.4.12, 2.7.4.8
   dGDP + ADP <=> ATP + dGMP(2-)  (intracellular)
   Genes: gmk

5. 2'-Deoxyguanosine 5'-monophosphate phosphohydrolase, EC 3.1.3.2, 3.1.3.31, 3.1.3.5, 3.1.3.6, 3.6.1.11
   H2O + dGMP(2-) <=> 2'-deoxyguanosine + phosphate  (intracellular)
   Genes: SSUBM407_RS07470

6. Deoxyguanosine:orthophosphate ribosyltransferase, EC 2.4.2.1, 2.4.2.4
   guanine + 2-deoxy-alpha-D-ribose 1-phosphate(2-) <=> 2'-deoxyguanosine + phosphate  (intracellular)
   Genes: deoD or SSUBM407_RS07030

7. dGTP triphosphohydrolase, EC 3.1.5.1
   H2O + dGTP(3-) <=> H(+) + triphosphate(4-) + 2'-deoxyguanosine  (intracellular)
   Genes: SSUBM407_RS01750 or MetaCyc_GJD0_361_MONOMER

8. ATP:deoxyguanosine 5'-phosphotransferase, EC 2.7.1.113, 2.7.1.74
   H(+) + dGMP(2-) + ADP <=> ATP + 2'-deoxyguanosine  (intracellular)
   Genes: SSUBM407_RS07470

9. 2'-Deoxyguanosine 5'-triphosphate diphosphohydrolase, EC 3.5.4.25, 3.6.1.-, 3.6.1.19, 3.6.1.23, 3.6.1.55, 3.6.1.56
   H2O + dGTP(3-) <=> H(+) + diphosphate(3-) + dGMP(2-)  (intracellular)
   Genes: SSUBM407_RS08245

10. 5-phosphoribosylamine:diphosphate phospho-alpha-D-ribosyltransferase (glutamate-amidating), EC 2.4.2.14
   H2O + L-glutamine zwitterion + 5-phosphoribosyl diphosphate <=> diphosphate(3-) + 5-phosphonato-D-ribosylaminium(1-) + L-glutamate  (intracellular)
   Genes: purF or MetaCyc_GJD0_47_MONOMER

11. Xanthosine-5'-phosphate:L-glutamine amido-ligase (AMP-forming), EC 6.3.4.1, 6.3.5.2
   H2O + 5'-xanthylate(2-) + ATP + L-glutamine zwitterion <=> 2 H(+) + diphosphate(3-) + GMP(3-) + AMP + L-glutamate  (intracellular)
   Genes: guaA or MetaCyc_GJD0_1448_MONOMER or MetaCyc_GJD0_1099_MONOMER

12. 5'-Phosphoribosylformylglycinamide:L-glutamine amido-ligase (ADP-forming), EC 6.3.5.3
   H2O + ATP + L-glutamine zwitterion + N(2)-formyl-N(1)-(5-phospho-D-ribosyl)glycinamide(2-) <=> H(+) + 2-(Formamido)-N1-(5-prime-phosphoribosyl)acetamidine + ADP + L-glutamate + phosphate  (intracellular)
   Genes: SSUBM407_RS00225 or MetaCyc_GJD0_46_MONOMER

13. 2-(Formamido)-N1-(5-phosphoribosyl)acetamidine cyclo-ligase (ADP-forming), EC 6.3.3.1
   H(+) + ATP + 2-(Formamido)-N1-(5-prime-phosphoribosyl)acetamidine <=> H(+) + 5-amino-1-(5-phosphonato-D-ribosyl)imidazol-3-ium + ADP + phosphate  (intracellular)
   Genes: purM or MetaCyc_GJD0_48_MONOMER

14. 5-amino-1-(5-phospho-D-ribosyl)imidazole:carbon-dioxide ligase (ADP-forming), EC 6.3.4.18
   2 H(+) + 5-carboxylatoamino-1-(5-O-phosphonato-D-ribosyl)imidazole(3-) + ADP + phosphate <=> ATP + 5-amino-1-(5-phosphonato-D-ribosyl)imidazol-3-ium + bicarbonate  (intracellular)
   Genes: purK or MetaCyc_GJD0_53_MONOMER

15. 1-(5-phospho-D-ribosyl)-5-amino-4-imidazolecarboxylate carboxy-lyase, EC 4.1.1.21
   2 H(+) + 5-amino-1-(5-phosphonato-D-ribosyl)imidazole-4-carboxylate <=> CO(2) + 5-amino-1-(5-phosphonato-D-ribosyl)imidazol-3-ium  (intracellular)
   Genes: MetaCyc_GJD0_52_MONOMER or MetaCyc_GJD0_53_MONOMER

16. ATP:carbamate phosphotransferase, EC 2.7.2.2
   2 H(+) + carbamoyl phosphate(2-) + ADP <=> CO(2) + NH4(+) + ATP  (intracellular)
   Genes: arcC or MetaCyc_GJD0_1313_MONOMER

17. R04732, EC 4.1.1.-
   H(+) + CO(2) + 4-aminoimidazole <=> H(+) + 5-Amino-4-imidazole carboxylate  (intracellular)

18. R04857, EC 3.5.3.-
   H(+) + H(+) + H2O + 4-ureido-5-imidazole carboxylate <=> CO(2) + NH4(+) + 5-Amino-4-imidazole carboxylate  (intracellular)

19. Deoxyadenosine aminohydrolase, EC 3.5.4.17, 3.5.4.4
   H(+) + H2O + 2'-deoxyadenosine <=> NH4(+) + 2'-deoxyinosine  (intracellular)
   Genes: add or MetaCyc_GJD0_1400_MONOMER

20. Deoxyinosine:orthophosphate ribosyltransferase, EC 2.4.2.1, 2.4.2.4
   hypoxanthine + 2-deoxy-alpha-D-ribose 1-phosphate(2-) <=> phosphate + 2'-deoxyinosine  (intracellular)
   Genes: deoD or SSUBM407_RS07030

21. Adenosine aminohydrolase, EC 3.5.4.4
   H(+) + H2O + adenosine <=> NH4(+) + inosine  (intracellular)
   Genes: add or MetaCyc_GJD0_1400_MONOMER

22. Inosine 5'-monophosphate phosphohydrolase, EC 3.1.3.1, 3.1.3.31, 3.1.3.5
   inosine + phosphate <=> IMP(2-) + H2O  (intracellular)
   Genes: SSUBM407_RS07470 or MetaCyc_GJD0_980_MONOMER

23. IMP:L-aspartate ligase (GDP-forming), EC 6.3.4.4
   H(+) + IMP(2-) + L-aspartate(1-) + GTP <=> 2 H(+) + GDP(2-) + N(6)-(1,2-dicarboxylatoethyl)-AMP(4-) + phosphate  (intracellular)
   Genes: SSUBM407_RS09415 or MetaCyc_GJD0_1908_MONOMER

24. N6-(1,2-dicarboxyethyl)AMP AMP-lyase (fumarate-forming), EC 4.3.2.2
   AMP + fumarate(2-) <=> N(6)-(1,2-dicarboxylatoethyl)-AMP(4-)  (intracellular)
   Genes: purB or MetaCyc_GJD0_56_MONOMER

25. ATP:GMP phosphotransferase, EC 2.7.4.8
   H(+) + GMP(3-) + ATP <=> GDP(2-) + ADP  (intracellular)
   Genes: gmk or MetaCyc_GJD0_412_MONOMER

26. polyribonucleotide:phosphate guanylyltransferase, EC 2.7.7.8
   A 3'-phosphopolynucleotide + phosphate <=> GDP(2-) + A 3'-phosphopolynucleotide  (intracellular)
   Genes: pnp

27. polyribonucleotide:phosphate adenylyltransferase, EC 2.7.7.8
   A 3'-phosphopolynucleotide + phosphate <=> A 3'-phosphopolynucleotide + ADP  (intracellular)
   Genes: pnp

28. ATP:polynucleotide adenylyltransferase, EC 2.7.7.19, 2.7.7.48, 2.7.7.6
   ATP + A 3'-phosphopolynucleotide <=> diphosphate(3-) + A 3'-phosphopolynucleotide  (intracellular)
   Genes: SSUBM407_RS00540 or rpoB or rpoC or rpoE or rpoZ

29. GTP:RNA guanylyltransferase (DNA-directed), EC 2.7.7.48, 2.7.7.6
   A 3'-phosphopolynucleotide + GTP <=> diphosphate(3-) + A 3'-phosphopolynucleotide  (intracellular)
   Genes: SSUBM407_RS00540 or rpoB or rpoC or rpoE or rpoZ

30. Deoxyadenosine 5'-triphosphate:DNA deoxynucleotidyltransferase (DNA-directed), EC 2.7.7.7
   diphosphate(3-) + DNA <=> dATP + DNA  (intracellular)
   Genes: dnaN or polA or SSUBM407_RS06360 or SSUBM407_RS06900 or holA or dnaX or SSUBM407_RS09355

31. 2'-Deoxyadenosine 5'-triphosphate:oxydized-thioredoxin 2'-oxidoreductase, EC 1.17.4.2
   thioredoxin + ATP <=> thioredoxin disulfide + H2O + dATP  (intracellular)
   Genes: nrdD

32. ATP:dADP phosphotransferase, EC 2.7.4.6
   ATP + dADP <=> dATP + ADP  (intracellular)
   Genes: ndk or pyk or MetaCyc_GJD0_1120_MONOMER

33. dATP:pyruvate 2-O-phosphotransferase, EC 2.7.1.40
   pyruvate + dATP <=> H(+) + dADP + phosphoenolpyruvate  (intracellular)
   Genes: pyk or ndk

34. 2'-Deoxyadenosine 5'-diphosphate:oxidized-thioredoxin 2'-oxidoreductase, EC 1.17.4.1
   thioredoxin + ADP <=> thioredoxin disulfide + H2O + dADP  (intracellular)
   Genes: nrdF or nrdE or MetaCyc_GJD0_803_MONOMER or MetaCyc_GJD0_805_MONOMER

35. ATP:dAMP phosphotransferase, EC 2.7.4.11, 2.7.4.3
   dADP + ADP <=> ATP + dAMP  (intracellular)
   Genes: SSUBM407_RS00515

36. 2'-Deoxyadenosine 5'-monophosphate phosphohydrolase, EC 3.1.3.5
   H2O + dAMP <=> 2'-deoxyadenosine + phosphate  (intracellular)
   Genes: SSUBM407_RS07470

37. Deoxyadenosine:orthophosphate ribosyltransferase, EC 2.4.2.1, 2.4.2.4
   adenine + 2-deoxy-alpha-D-ribose 1-phosphate(2-) <=> 2'-deoxyadenosine + phosphate  (intracellular)
   Genes: deoD or SSUBM407_RS07030

38. ATP:deoxyadenosine 5'-phosphotransferase, EC 2.7.1.74, 2.7.1.76
   H(+) + dAMP + ADP <=> ATP + 2'-deoxyadenosine  (intracellular)
   Genes: SSUBM407_RS07470

39. 2'-Deoxyguanosine 5'-triphosphate:oxydized-thioredoxin 2'-oxidoreductase, EC 1.17.4.2
   thioredoxin + GTP <=> thioredoxin disulfide + H2O + dGTP(3-)  (intracellular)
   Genes: nrdD

40. ATP:dGDP phosphotransferase, EC 2.7.4.6
   H(+) + ATP + dGDP <=> dGTP(3-) + ADP  (intracellular)
   Genes: ndk or pyk or MetaCyc_GJD0_1120_MONOMER

41. Deoxyguanosine 5'-triphosphate:DNA deoxynucleotidyltransferase (DNA-directed), EC 2.7.7.7
   diphosphate(3-) + DNA <=> dGTP(3-) + DNA  (intracellular)
   Genes: dnaN or polA or SSUBM407_RS06360 or SSUBM407_RS06900 or holA or dnaX or SSUBM407_RS09355

42. dGTP:pyruvate 2-O-phosphotransferase, EC 2.7.1.40
   pyruvate + dGTP(3-) <=> H(+) + dGDP + phosphoenolpyruvate  (intracellular)
   Genes: pyk or ndk

43. AMP:diphosphate phospho-D-ribosyltransferase, EC 2.4.2.7, 2.4.2.8
   adenine + 5-phosphoribosyl diphosphate <=> diphosphate(3-) + AMP  (intracellular)
   Genes: SSUBM407_RS03515 or MetaCyc_GJD0_714_MONOMER

44. Xanthosine-5'-phosphate:ammonia ligase (AMP-forming), EC 6.3.4.1, 6.3.5.2
   2 H(+) + diphosphate(3-) + GMP(3-) + AMP <=> NH4(+) + 5'-xanthylate(2-) + ATP  (intracellular)
   Genes: guaA or MetaCyc_GJD0_1099_MONOMER

45. inosine-5'-phosphate:NADP+ oxidoreductase (aminating), EC 1.6.6.8, 1.7.1.7
   2 H(+) + GMP(3-) + NADPH <=> IMP(2-) + NH4(+) + NADP(+)  (intracellular)
   Genes: guaC or MetaCyc_GJD0_1143_MONOMER

46. IMP:NAD+ oxidoreductase, EC 1.1.1.205
   H(+) + NADH(2-) + 5'-xanthylate(2-) <=> IMP(2-) + H2O + NAD(+)  (intracellular)
   Genes: guaB or MetaCyc_GJD0_2111_MONOMER

47. IMP:diphosphate phospho-D-ribosyltransferase, EC 2.4.2.8
   hypoxanthine + 5-phosphoribosyl diphosphate <=> diphosphate(3-) + IMP(2-)  (intracellular)
   Genes: hpt or MetaCyc_GJD0_14_MONOMER

48. Inosine 5'-triphosphate pyrophosphohydrolase, EC 3.6.1.-, 3.6.1.19, 3.6.1.8
   H2O + ITP(3-) <=> H(+) + diphosphate(3-) + IMP(2-)  (intracellular)
   Genes: SSUBM407_RS08245

49. IMP 1,2-hydrolase (decyclizing), EC 2.1.2.3, 3.5.4.10
   IMP(2-) + H2O <=> 5-formamido-1-(5-phospho-D-ribosyl)imidazole-4-carboxamide(2-)  (intracellular)
   Genes: purH or MetaCyc_GJD0_50_MONOMER

50. 10-Formyltetrahydrofolate:5'-phosphoribosyl-5-amino-4-imidazolecarboxamide formyltransferase, EC 2.1.2.3
   10-formyltetrahydrofolate(2-) + 5-amino-1-(5-phospho-D-ribosyl)imidazole-4-carboxamide(2-) <=> 5-formamido-1-(5-phospho-D-ribosyl)imidazole-4-carboxamide(2-) + (6S)-5,6,7,8-tetrahydrofolate  (intracellular)
   Genes: purH or purN or SSUBM407_RS06230 or MetaCyc_GJD0_50_MONOMER

51. 5-formaminoimidazole-4-carboxamide-1-beta-D-ribofuranosyl 5'-monophosphate synthetase, EC 6.3.4.-
   ATP + 5-amino-1-(5-phospho-D-ribosyl)imidazole-4-carboxamide(2-) + formate <=> 5-formamido-1-(5-phospho-D-ribosyl)imidazole-4-carboxamide(2-) + ADP + phosphate  (intracellular)
   Genes: purH

52. 10-Formyltetrahydrofolate:5'-phosphoribosylglycinamide formyltransferase, EC 2.1.2.2
   H(+) + N(2)-formyl-N(1)-(5-phospho-D-ribosyl)glycinamide(2-) + (6S)-5,6,7,8-tetrahydrofolate <=> 10-formyltetrahydrofolate(2-) + N(1)-(5-phospho-D-ribosyl)glycinamide(1-)  (intracellular)
   Genes: purN or purH or SSUBM407_RS06230 or MetaCyc_GJD0_49_MONOMER

53. 5-Phospho-D-ribosylamine:glycine ligase (ADP-forming), EC 6.3.4.13
   H(+) + N(1)-(5-phospho-D-ribosyl)glycinamide(1-) + ADP + phosphate <=> glycine + ATP + 5-phosphonato-D-ribosylaminium(1-)  (intracellular)
   Genes: purD or MetaCyc_GJD0_51_MONOMER

54. 5-Formiminotetrahydrofolate:glycine N-formiminotransferase, EC 2.1.2.4
   glycine + 5-formimidoyltetrahydrofolate(2-) <=> N-formimidoylglycine zwitterion + (6S)-5,6,7,8-tetrahydrofolate  (intracellular)
   Genes: MetaCyc_GJD0_1980_MONOMER

55. 5'-Inosinate phosphoribohydrolase, EC 3.2.2.12
   hypoxanthine + D-ribose 5-phosphate <=> IMP(2-) + H2O  (intracellular)
   Genes: hpt

56. XMP:pyrophosphate phosphoribosyltransferase, EC 2.4.2.22, 2.4.2.8
   9H-xanthine + 5-phosphoribosyl diphosphate <=> diphosphate(3-) + 5'-xanthylate(2-)  (intracellular)
   Genes: hpt

57. GMP:diphosphate 5-phospho-alpha-D-ribosyltransferase, EC 2.4.2.22, 2.4.2.7, 2.4.2.8
   guanine + 5-phosphoribosyl diphosphate <=> diphosphate(3-) + GMP(3-)  (intracellular)
   Genes: hpt or SSUBM407_RS03515 or MetaCyc_GJD0_14_MONOMER

58. Guanosine 5'-monophosphate phosphohydrolase, EC 3.1.3.1, 3.1.3.2, 3.1.3.25, 3.1.3.31, 3.1.3.5, 3.1.3.6, 3.6.1.11
   guanosine + phosphate <=> GMP(3-) + H2O  (intracellular)
   Genes: SSUBM407_RS07470 or MetaCyc_GJD0_980_MONOMER

59. GTP diphosphohydrolase (diphosphate-forming), EC 3.5.4.25, 3.6.1.19, 3.6.1.55, 3.6.1.8, 3.6.1.9
   H2O + GTP <=> H(+) + diphosphate(3-) + GMP(3-)  (intracellular)
   Genes: SSUBM407_RS08245

60. P1,P4-bis(5'-guanosyl)-tetraphosphate guanylylhydrolase, EC 3.6.1.17
   2 H(+) + GMP(3-) + GTP <=> P(1),P(4)-bis(5'-guanosyl) tetraphosphate(4-) + H2O  (intracellular)
   Genes: MetaCyc_GJD0_150_MONOMER

61. XTP pyrophosphohydrolase, EC 3.6.1.-, 3.6.1.19
   H(+) + diphosphate(3-) + 5'-xanthylate(2-) <=> XTP(3-) + H2O  (intracellular)
   Genes: SSUBM407_RS08245

62. 2'-Deoxyinosine-5'-triphosphate pyrophosphohydrolase, EC 3.6.1.-, 3.6.1.19
   dITP + H2O <=> H(+) + diphosphate(3-) + dIMP  (intracellular)
   Genes: SSUBM407_RS08245

63. 1-(5'-Phosphoribosyl)-5-amino-4-imidazolecarboxamide:pyrophosphate phosphoribosyltransferase, EC 2.4.2.7
   5-phosphoribosyl diphosphate + 5-amino-4-imidazolecarboxyamide <=> diphosphate(3-) + 5-amino-1-(5-phospho-D-ribosyl)imidazole-4-carboxamide(2-)  (intracellular)
   Genes: SSUBM407_RS03515

64. 1-(5'-Phosphoribosyl)-5-amino-4-(N-succinocarboxamide)-imidazole AMP-lyase, EC 4.3.2.2
   (2S)-2-[5-amino-1-(5-O-phosphonato-beta-D-ribosyl)imidazole-4-carboxamido]succinate <=> 5-amino-1-(5-phospho-D-ribosyl)imidazole-4-carboxamide(2-) + fumarate(2-)  (intracellular)
   Genes: purB or MetaCyc_GJD0_56_MONOMER

65. ATP diphosphate-lyase (cyclizing; 3',5'-cyclic-AMP-forming), EC 4.6.1.1
   ATP <=> diphosphate(3-) + 3',5'-cyclic AMP(1-)  (intracellular)
   Genes: MetaCyc_GJD0_926_MONOMER

66. guanosine-3',5'-bis(diphosphate) 3'-diphosphohydrolase, EC 3.1.7.2
   H(+) + guanosine 3',5'-bis(diphosphate) + H2O <=> diphosphate(3-) + GDP(2-)  (intracellular)
   Genes: MetaCyc_GJD0_2031_MONOMER

67. ATP:GDP phosphotransferase, EC 2.7.4.6, 2.7.4.8
   H(+) + GTP + ADP <=> ATP + GDP(2-)  (intracellular)
   Genes: ndk or pyk or MetaCyc_GJD0_1120_MONOMER

68. GTP phosphohydrolase, EC 3.6.1.15, 3.6.1.3, 3.6.1.5, 3.6.5.-, 3.6.5.1, 3.6.5.2, 3.6.5.3, 3.6.5.4, 3.6.5.5, 3.6.5.6, 3.6.5.n1
   H(+) + H2O + GTP <=> H(+) + GDP(2-) + phosphate  (intracellular)
   Genes: MetaCyc_GJD0_706_MONOMER or MetaCyc_GJD0_1201_MONOMER

69. Xanthosine 5'-phosphate phosphohydrolase, EC 3.1.3.5
   H2O + 5'-xanthylate(2-) <=> xanthosine + phosphate  (intracellular)
   Genes: SSUBM407_RS07470 or MetaCyc_GJD0_980_MONOMER

70. Xanthosine:orthophosphate ribosyltransferase, EC 2.4.2.-, 2.4.2.1
   9H-xanthine + alpha-D-ribose 1-phosphate(2-) <=> xanthosine + phosphate  (intracellular)
   Genes: deoD or SSUBM407_RS07030 or MetaCyc_GJD0_1420_MONOMER or MetaCyc_GJD0_1421_MONOMER

71. hypoxanthine:NAD+ oxidoreductase, EC 1.1.1.204, 1.17.1.4
   H2O + hypoxanthine + NAD(+) <=> H(+) + NADH(2-) + 9H-xanthine  (intracellular)

72. R02141, EC 3.5.2.-
   H(+) + 4-ureido-5-imidazole carboxylate <=> 9H-xanthine + H2O  (intracellular)

73. Guanine aminohydrolase, EC 3.5.4.3
   H(+) + H2O + guanine <=> NH4(+) + 9H-xanthine  (intracellular)

74. (S)-Ureidoglycolate:NADP+ oxidoreductase, EC 1.1.1.154
   H(+) + oxalurate + NADPH <=> (-)-ureidoglycolate + NADP(+)  (intracellular)

75. inosine:phosphate alpha-D-ribosyltransferase, EC 2.4.2.1, 2.4.2.15, 2.4.2.44
   hypoxanthine + alpha-D-ribose 1-phosphate(2-) <=> inosine + phosphate  (intracellular)
   Genes: deoD or SSUBM407_RS07030

76. ATP:D-ribose-5-phosphate diphosphotransferase, EC 2.7.6.1
   H(+) + AMP + 5-phosphoribosyl diphosphate <=> ATP + D-ribose 5-phosphate  (intracellular)
   Genes: SSUBM407_RS00195 or SSUBM407_RS04580 or MetaCyc_GJD0_40_MONOMER or MetaCyc_GJD0_925_MONOMER

77. D-Ribose 1,5-phosphomutase, EC 5.4.2.2, 5.4.2.7
   alpha-D-ribose 1-phosphate(2-) <=> D-ribose 5-phosphate  (intracellular)
   Genes: SSUBM407_RS07040 or SSUBM407_RS06250 or MetaCyc_GJD0_1423_MONOMER

78. ADP-ribose ribophosphohydrolase, EC 3.6.1.-, 3.6.1.13, 3.6.1.21, 3.6.1.53
   H2O + ADP-D-ribose <=> 2 H(+) + AMP + D-ribose 5-phosphate  (intracellular)
   Genes: SSUBM407_RS07675 or MetaCyc_GJD0_1551_MONOMER

79. 1-(5-Phosphoribosyl)-5-amino-4-carboxyimidazole:L-aspartate ligase (ADP-forming), EC 6.3.2.6
   H(+) + (2S)-2-[5-amino-1-(5-O-phosphonato-beta-D-ribosyl)imidazole-4-carboxamido]succinate + ADP + phosphate <=> ATP + L-aspartate(1-) + 5-amino-1-(5-phosphonato-D-ribosyl)imidazole-4-carboxylate  (intracellular)
   Genes: purC or MetaCyc_GJD0_45_MONOMER

80. 5-carboxyamino-1-(5-phospho-D-ribosyl)imidazole carboxymutase, EC 5.4.99.18
   5-amino-1-(5-phosphonato-D-ribosyl)imidazole-4-carboxylate <=> 5-carboxylatoamino-1-(5-O-phosphonato-D-ribosyl)imidazole(3-)  (intracellular)
   Genes: purE or MetaCyc_GJD0_52_MONOMER

81. ATP:ADP phosphatransferase, EC 2.4.2.12, 2.7.4.6, 3.6.4.10
   ATP + ADP <=> ATP + ADP  (intracellular)
   Genes: ndk or pyk

82. ATP:AMP phosphotransferase, EC 2.7.4.3
   AMP + ATP <=> 2 ADP  (intracellular)
   Genes: SSUBM407_RS00515 or MetaCyc_GJD0_1922_MONOMER or MetaCyc_GJD0_110_MONOMER

83. ATP:IDP phosphotransferase, EC 2.7.4.6
   H(+) + ATP + IDP <=> ITP(3-) + ADP  (intracellular)
   Genes: ndk

84. 2',3'-Cyclic GMP 3'-nucleotidohydrolase, EC 3.1.4.16
   H2O + 2',3'-cyclic GMP <=> H(+) + 3'-GMP  (intracellular)
   Genes: sntA

85. 2',3'-Cyclic AMP 3'-nucleotidohydrolase, EC 3.1.4.16
   H2O + 2',3'-cyclic AMP <=> H(+) + 3'-AMP  (intracellular)
   Genes: sntA

86. ATP:dIDP phosphotransferase, EC 2.7.4.6
   dIDP + ATP <=> dITP + ADP  (intracellular)
   Genes: ndk

87. ATP:adenosine 5'-phosphotransferase, EC 2.7.1.20, 2.7.1.74
   H(+) + AMP + ADP <=> adenosine + ATP  (intracellular)
   Genes: SSUBM407_RS07470

88. Adenosine 5'-monophosphate phosphohydrolase, EC 3.1.3.1, 3.1.3.2, 3.1.3.31, 3.1.3.5, 3.1.3.6, 3.6.1.11, 3.6.1.5, 3.6.1.9
   adenosine + phosphate <=> AMP + H2O  (intracellular)
   Genes: SSUBM407_RS07470 or MetaCyc_GJD0_980_MONOMER

89. Adenosine:phosphate alpha-D-ribosyltransferase, EC 2.4.2.1, 2.4.2.28
   adenosine + phosphate <=> adenine + alpha-D-ribose 1-phosphate(2-)  (intracellular)
   Genes: deoD or SSUBM407_RS07030

90. Adenosine ribohydrolase, EC 3.2.2.1, 3.2.2.7, 3.2.2.8
   H2O + adenosine <=> adenine + beta-D-ribose  (intracellular)
   Genes: deoD or SSUBM407_RS07030

91. guanosine:phosphate alpha-D-ribosyltransferase, EC 2.4.2.1, 2.4.2.15
   guanine + alpha-D-ribose 1-phosphate(2-) <=> guanosine + phosphate  (intracellular)
   Genes: deoD or SSUBM407_RS07030 or MetaCyc_GJD0_1420_MONOMER or MetaCyc_GJD0_1421_MONOMER

92. ATP phosphohydrolase, EC 3.6.3.6
   H2O + ATP <=> H(+) + ADP + phosphate  (intracellular)
   Genes: MetaCyc_GJD0_1601_MONOMER or MetaCyc_GJD0_1039_MONOMER

93. guanosine 3'-diphosphate 5'-triphosphate 5'-phosphohydrolase, EC 3.6.1.11, 3.6.1.40
   2 H(+) + guanosine 3',5'-bis(diphosphate) + phosphate <=> H(+) + guanosine 3'-diphosphate 5'-triphosphate + H2O  (intracellular)

94. ATP:GTP 3'-diphosphotransferase, EC 2.7.6.5
   H(+) + AMP + guanosine 3'-diphosphate 5'-triphosphate <=> ATP + GTP  (intracellular)
   Genes: yjbM or SSUBM407_RS10015 or MetaCyc_GJD0_2031_MONOMER

95. Carbamoyl-phosphate:oxamate carbamoyltransferase, EC 2.1.3.5
   oxalurate + phosphate <=> carbamoyl phosphate(2-) + oxamate  (intracellular)

Genes: pyk, ndk, MetaCyc_GJD0_1394_MONOMER, SSUBM407_RS00195, SSUBM407_RS04580, MetaCyc_GJD0_40_MONOMER, MetaCyc_GJD0_925_MONOMER, SSUBM407_RS07040, SSUBM407_RS06250, MetaCyc_GJD0_1423_MONOMER, nrdF, nrdE, purF, MetaCyc_GJD0_47_MONOMER, purD, MetaCyc_GJD0_51_MONOMER, purN, purH, SSUBM407_RS06230, MetaCyc_GJD0_49_MONOMER, purM, MetaCyc_GJD0_48_MONOMER, MetaCyc_GJD0_50_MONOMER, purB, MetaCyc_GJD0_56_MONOMER, purC, MetaCyc_GJD0_45_MONOMER, pnp, SSUBM407_RS00540, rpoB, rpoC, rpoE, rpoZ, nrdD, dnaN, polA, SSUBM407_RS06360, SSUBM407_RS06900, holA, dnaX, SSUBM407_RS09355, MetaCyc_GJD0_1120_MONOMER, MetaCyc_GJD0_803_MONOMER, MetaCyc_GJD0_805_MONOMER, SSUBM407_RS00515, MetaCyc_GJD0_1922_MONOMER, MetaCyc_GJD0_110_MONOMER, SSUBM407_RS09415, MetaCyc_GJD0_1908_MONOMER, SSUBM407_RS07470, MetaCyc_GJD0_980_MONOMER, SSUBM407_RS03515, MetaCyc_GJD0_714_MONOMER, add, MetaCyc_GJD0_1400_MONOMER, deoD, SSUBM407_RS07030, MetaCyc_GJD0_1420_MONOMER, MetaCyc_GJD0_1421_MONOMER, guaC, MetaCyc_GJD0_1143_MONOMER, guaB, MetaCyc_GJD0_2111_MONOMER, guaA, MetaCyc_GJD0_1099_MONOMER, MetaCyc_GJD0_1448_MONOMER, hpt, MetaCyc_GJD0_14_MONOMER, gmk, MetaCyc_GJD0_412_MONOMER, yjbM, SSUBM407_RS10015, MetaCyc_GJD0_2031_MONOMER, SSUBM407_RS00225, MetaCyc_GJD0_46_MONOMER, SSUBM407_RS08245, sntA, SSUBM407_RS01750, MetaCyc_GJD0_361_MONOMER, SSUBM407_RS07675, MetaCyc_GJD0_1551_MONOMER, arcC, MetaCyc_GJD0_1313_MONOMER, purK, MetaCyc_GJD0_53_MONOMER, purE, MetaCyc_GJD0_52_MONOMER, MetaCyc_GJD0_1980_MONOMER, MetaCyc_GJD0_1601_MONOMER, MetaCyc_GJD0_1039_MONOMER, MetaCyc_GJD0_706_MONOMER, MetaCyc_GJD0_1201_MONOMER, MetaCyc_GJD0_926_MONOMER, MetaCyc_GJD0_150_MONOMER

Subsystem: Purine metabolism